Glutamate metabolism in Escherichia coli 2854350
Subsystem of AGORA2 Escherichia coli 2854350, a genome-scale metabolic model of Escherichia coli 2854350, version 2.01. It holds 13 reactions and 24 genes.

- D-Glutamate ⇌ 5-Oxo-D-proline + Water in the cytosol. D-Glutamate hydro-lyase (cyclizing), encoded by EC2854350_RS16030.
- D-Glutamate ⇌ L-glutamate in the cytosol. glutamate racemase (EC 5.1.1.3), encoded by 1125636.3.2926.peg or 1125636.3.4515.peg. MetaNetX MNXR31606.
- 4-Aminobutanoate + 2-Oxoglutarate ⇌ L-glutamate + Succinic semialdehyde in the cytosol. 4-aminobutyrate transaminase (EC 2.6.1.19), encoded by EC2854350_RS16415 or EC2854350_RS09375. MetaNetX MNXR30569.
- 2-Oxoglutarate + L-alanine ⇌ L-glutamate + Pyruvate in the cytosol. L-Alanine Transaminase (EC 2.6.1.2), encoded by 1125636.3.2758.peg. Rhea 19456; KEGG R00258; MetaNetX MNXR95698.
- ATP + L-glutamate + proton ⇌ ADP + L-Glutamyl 1-phosphate in the cytosol. ATP:L-glutamate 1-phosphotransferase, encoded by WP_000111269.1 or EC2854350_RS17835.
- ATP + L-glutamate + Ammonium → ADP + L-glutamine + proton + hydrogenphosphate in the cytosol. Glutamine Synthetase (EC 6.3.1.2), encoded by 1125636.3.4406_18.peg. Rhea 16172; KEGG R00253; MetaNetX MNXR100024.
- L-glutamine + Water → L-glutamate + Ammonium in the cytosol. glutaminase (EC 1.4.1.13, 1.4.7.1, 3.5.1.2, 3.5.1.38, 4.3.3.6, 6.3.4.2, 6.3.5.2, 6.3.5.4, 6.3.5.5), encoded by 1125636.3.2017.peg or 1125636.3.706.peg. Rhea 15892; KEGG R00256; MetaNetX MNXR100030.
- L-glutamate + proton → 4-Aminobutanoate + Carbon dioxide in the cytosol. Glutamate Decarboxylase (EC 4.1.1.15), encoded by (EC2854350_RS27295 or EC2854350_RS25950 or EC2854350_RS20695) or WP_001295380.1. Rhea 17788; KEGG R00261; MetaNetX MNXR95942.
- L-glutamate + Water + Nicotinamide adenine dinucleotide phosphate ⇌ 2-Oxoglutarate + proton + Nicotinamide adenine dinucleotide phosphate - reduced + Ammonium in the cytosol. glutamate dehydrogenase (NADP) (EC 1.4.1.4), encoded by 1125636.3.2221_8.peg. MetaNetX MNXR82980.
- 2 L-glutamate + Nicotinamide adenine dinucleotide phosphate ⇌ 2-Oxoglutarate + L-glutamine + proton + Nicotinamide adenine dinucleotide phosphate - reduced in the cytosol. L-Glutamate:NADP+ oxidoreductase (transaminating) (EC 1.4.1.13), encoded by EC2854350_RS19395 and (EC2854350_RS16260 or EC2854350_RS19400). MetaNetX MNXR31609.
- 2-Oxoglutarate + L-glutamine + proton + Nicotinamide adenine dinucleotide - reduced → 2 L-glutamate + Nicotinamide adenine dinucleotide in the cytosol. glutamate synthase (NADH2) (EC 1.4.1.13), encoded by 1125636.3.2948_2.peg or 1125636.3.3404_2.peg or 1125636.3.3768_1.peg or 1125636.3.3769_2.peg. MetaNetX MNXR31608.
- 1-Pyrroline-5-carboxylate + 2 Water + Nicotinamide adenine dinucleotide → L-glutamate + proton + Nicotinamide adenine dinucleotide - reduced in the cytosol. 1-pyrroline-5-carboxylate dehydrogenase (EC 1.5.1.12), encoded by EC2854350_RS07475. MetaNetX MNXR69619.
- L-Glutamate 5-semialdehyde + Water + Nicotinamide adenine dinucleotide → L-glutamate + 2 proton + Nicotinamide adenine dinucleotide - reduced in the cytosol. 1-pyrroline-5-carboxylate dehydrogenase (EC 1.5.1.12), encoded by EC2854350_RS07475. MetaNetX MNXR32297.